Flavonoid, isoflavonoid, and polyphenol metabolism in Streptococcus agalactiae CCUG 44074
Subsystem of AGORA2 Streptococcus agalactiae CCUG 44074, a genome-scale metabolic model of Streptococcus agalactiae CCUG 44074, version 2.01. It holds 16 reactions and 12 genes.

- S-Adenosyl-L-methionine + zymosterol ⇌ S-Adenosyl-L-homocysteine + Fecosterol + H+ in the cytosol. S-Adenosyl-L-methionine:zymosterol C-methyltransferase, encoded by WP_000158597.1 or SAG0069_RS120080.
- S-Adenosyl-L-methionine + Cycloartenol ⇌ 24-Methylenecycloartanol + S-Adenosyl-L-homocysteine + H+ in the cytosol. S-Adenosyl-L-methionine: Cycloartenol Methyltransferase, encoded by WP_000158597.1 or SAG0069_RS120080.
- S-Adenosyl-L-methionine + Apigenin ⇌ Acacetin + S-Adenosyl-L-homocysteine + H+ in the cytosol. S-Adenosyl-L-methionine:5,7,4-trihydroxyflavone 4-O-methyltransferase, encoded by WP_000244918.1 or SAG0069_RS111265.
- Caffeoyl-CoA + Pelargonidin 3,5-di-beta-D-glucoside ⇌ CoA + H+ + Pelargonidin 3-glucoside 5-caffeoylglucoside in the cytosol. hydroxycinnamoyl-CoA:anthocyanidin 3,5-diglucoside 5-O-glucoside-6-O-hydroxycinnamoyltransferase, encoded by SAG0069_RS113970.
- Caffeoyl-CoA + Delphinidin 3,5-diglucoside ⇌ CoA + Delphinidin 3-glucoside 5-caffoyl-glucoside + H+ in the cytosol. hydroxycinnamoyl-CoA:anthocyanidin 3,5-diglucoside 5-O-glucoside-6-O-hydroxycinnamoyltransferase, encoded by SAG0069_RS113970.
- 4-coumaroyl-CoA(4-) + Pelargonidin 3,5-di-beta-D-glucoside ⇌ Pelargonidin 3-O-beta-D-glucoside 5-O-(6-coumaroyl-beta-D-glucoside) + CoA in the cytosol. hydroxycinnamoyl-CoA:anthocyanidin 3,5-diglucoside 5-O-glucoside-6-O-hydroxycinnamoyltransferase, encoded by SAG0069_RS113970.
- 4-coumaroyl-CoA(4-) + Delphinidin 3,5-diglucoside ⇌ Delphinidin 3-O-beta-D-glucoside 5-O-(6-coumaroyl-beta-D-glucoside) + CoA in the cytosol. hydroxycinnamoyl-CoA:anthocyanidin 3,5-diglucoside 5-O-glucoside-6-O-hydroxycinnamoyltransferase, encoded by SAG0069_RS113970.
- Caffeoyl-CoA + Cyanin ⇌ Cyanidin 3-glucoside 5-caffeoylglucoside + CoA + H+ in the cytosol. hydroxycinnamoyl-CoA:anthocyanidin 3,5-diglucoside 5-O-glucoside-6-O-hydroxycinnamoyltransferase, encoded by SAG0069_RS113970.
- 4-coumaroyl-CoA(4-) + Cyanin ⇌ Cyanidin 3-O-beta-D-glucoside 5-O-(6-coumaroyl-beta-D-glucoside) + CoA in the cytosol. hydroxycinnamoyl-CoA:anthocyanidin 3,5-diglucoside 5-O-glucoside-6-O-hydroxycinnamoyltransferase, encoded by SAG0069_RS113970.
- NAD+ + (R)-Mandelate ⇌ Benzoylformate + H+ + NADH in the cytosol. (R)-mandelate:NAD+ 2-oxidoreductase, encoded by SAG0069_RS117615 or WP_000542452.1.
- H2O + NAD+ + (R)-(+)-Citronellal ⇌ Citronellate + 2 H+ + NADH in the cytosol. (R)-(+)-Citronellal:NAD+ Oxidoreductase, encoded by SAG0069_RS117615 or WP_000542452.1.
- H2O + NAD+ + (S)-3,7-Dimethyloct-6-enal ⇌ Citronellate + 2 H+ + NADH in the cytosol. (S)-(-)-Citronellal:NAD+ Oxidoreductase, encoded by WP_000542452.1 or SAG0069_RS117615.
- NADP+ + Thiomorpholine 3-carboxylate ⇌ 3,4-Dehydrothiomorpholine-3-carboxylate + H+ + NADPH in the cytosol. thiomorpholine-3-carboxylate:NADP+ 5,6-oxidoreductase, encoded by QOR44_RS05405 or QOR44_RS05410.
- NAD+ + Thiomorpholine 3-carboxylate ⇌ 3,4-Dehydrothiomorpholine-3-carboxylate + H+ + NADH in the cytosol. thiomorpholine-3-carboxylate:NAD+ 5,6-oxidoreductase, encoded by QOR44_RS05405 or QOR44_RS05410.
- Violaxanthin ⇌ Neoxanthin in the cytosol. violaxanthin-neoxanthin isomerase (epoxide-opening), encoded by SAG0069_RS116395 or WP_000049271.1 or WP_000675284.1.
- 9-cis-Neoxanthin ⇌ 9-cis-Violaxanthin in the cytosol. violaxanthin-neoxanthin isomerase (epoxide-opening), encoded by WP_000675284.1 or SAG0069_RS116395 or WP_000049271.1.

Genes: WP_000158597.1, SAG0069_RS120080, SAG0069_RS113970, SAG0069_RS117615, WP_000542452.1, WP_000244918.1, SAG0069_RS111265, QOR44_RS05405, QOR44_RS05410, SAG0069_RS116395, WP_000049271.1, WP_000675284.1